L-lysine biosynthesis V in Lactiplantibacillus plantarum WCFS1
Subsystem of LPL_RA8 (Devlin-Moyer/macaw), a genome-scale metabolic model of Lactiplantibacillus plantarum WCFS1. It holds 5 reactions and 6 genes.

1. L-2-aminoadipate semialdehyde transaminase;[LysW]-L-2-aminoadipate semialdehyde transaminase
   2-oxoglutarate + C-terminal-gamma-L-glutamyl-L-lysine group ⇌ L-glutamate + C-terminal-L-glutamyl-gamma-L-alpha-aminoadipate semialdehyde(2-)  (system)
   Genes: lp_0531

2. alpha-aminoadipate aminotransferase;L-2-aminoadipate aminotransferase;2-aminoadipate-2-oxoglutarate aminotransferase, EC 2.6.1.39
   2-oxoglutarate + L-2-aminoadipate ⇌ 2-oxoadipate + L-glutamate  (system)
   Genes: lp_1407 or lp_3207

3. [LysW]-L-2-aminoadipate 6-phosphate reductase
   C-terminal-L-glutamyl-gamma-L-alpha-aminoadipate 6-phosphate(4-) + NADPH + H+ → C-terminal-L-glutamyl-gamma-L-alpha-aminoadipate semialdehyde(2-) + NADP+ + phosphate  (system)
   Genes: lp_0487

4. [L-2-aminoadipate carrier protein]-L-lysine lysine-hydrolase
   C-terminal-gamma-L-glutamyl-L-lysine group + H2O → L-lysine + C-terminal L-glutamo group(2-)  (system)
   Genes: lp_0488

5. L-2-aminoadipate--LysW ligase, EC 6.3.2.43
   ATP + L-2-aminoadipate + C-terminal L-glutamo group(2-) → ADP + C-terminal-L-glutamyl-gamma-L-alpha-aminoadipate(3-) + H+ + phosphate  (system)
   Genes: lp_0484